Model Exported from COBRA Toolbox (hongzhonglu/yeast_GEM_multi_omics_analysis): genome-scale metabolic model of Saccharomyces cerevisiae S288C
File BY4741_Unstressed_1784042189_BY6.xml in the GitHub repository hongzhonglu/yeast_GEM_multi_omics_analysis.

The model has 2750 reactions, 2276 metabolites and 770 genes. Metabolites by compartment: cytoplasm 2276.

Subsystems (reactions, genes):
- Glycerolipid metabolism: 276, 21
- Exchange reaction: 273, 0
- Transport [c, e]: 194, 84
- SLIME reaction: 188, 0
- Inositol phosphate metabolism: 152, 15
- Glycerophospholipid metabolism: 130, 20
- Transport [c, m]: 104, 20
- Transport [erm, lp]: 78, 0
- Transport [c, erm]: 72, 3
- Purine metabolism: 61, 38
- Pyrimidine metabolism: 52, 29
- Transport [ce, erm]: 52, 1
- Transport [c, n]: 49, 0
- Fatty acid degradation: 45, 4
- Transport [er, g]: 41, 1
- Transport [erm, vm]: 40, 0
- Transport [c, v]: 39, 9
- Transport [c, lp]: 34, 0
- Biosynthesis of unsaturated fatty acids: 32, 8
- Transport [c, p]: 32, 4
- Transport [erm, gm]: 32, 2
- Glycolysis / gluconeogenesis: 30, 42
- Transport [c, ce]: 30, 6
- Transport [erm, mm]: 30, 0
- Glycine, serine and threonine metabolism: 28, 23
- Transport [c, er]: 27, 3
- Steroid biosynthesis: 25, 19
- Fatty acid biosynthesis: 22, 11
- tRNA metabolism: 22, 23
- Cysteine and methionine metabolism: 21, 23
- Arginine and proline metabolism: 21, 11
- Fatty acid ester pathway: 20, 21
- Valine, leucine and isoleucine metabolism: 19, 10
- Phenylalanine, tyrosine and tryptophan biosynthesis: 19, 14
- Sphingolipid metabolism: 16, 8
- Transport [c, g]: 15, 3
- Tryptophan metabolism: 14, 13
- Porphyrin and chlorophyll metabolism: 14, 23
- Pentose phosphate pathway: 14, 20
- Terpenoid backbone biosynthesis: 14, 10
- Transport [c, mm]: 14, 0
- Transport [c, vm]: 13, 0
- Sulfur metabolism: 12, 11
- Complex alcohol metabolism: 12, 13
- Folate biosynthesis: 12, 10
- Alanine, aspartate and glutamate metabolism: 12, 14
- Oxidative phosphorylation: 12, 55
- Nicotinate and nicotinamide metabolism: 12, 14
- Starch and sucrose metabolism: 11, 26
- Histidine metabolism: 11, 8
- One carbon pool by folate: 11, 6
- Citrate cycle (TCA cycle): 11, 19
- Riboflavin metabolism: 10, 9
- Pantothenate and coa biosynthesis: 10, 11
- Pyruvate metabolism: 10, 11
- Dipeptidases: 10, 2
- Lysine metabolism: 9, 13
- Tyrosine metabolism: 9, 7
- N-glycan biosynthesis: 9, 19
- Glutathione metabolism: 9, 18
- Thiamine metabolism: 9, 6
- Growth: 9, 0
- Arginine biosynthesis: 8, 7
- Transport [erm, n]: 8, 0
- Transport [vm, gm]: 8, 0
- Transport [vm, ce]: 8, 0
- Glyoxylate and dicarboxylate metabolism: 7, 3
- Amino sugar and nucleotide sugar metabolism: 7, 8
- Alternate carbon metabolism: 6, 2
- Fructose and mannose metabolism: 6, 7
- Arachidonic acid metabolism: 6, 1
- Transport [c, gm]: 6, 0
- Butanoate metabolism: 5, 5
- Galactose metabolism: 5, 2
- Nitrogen metabolism: 5, 1
- Transport [p, m]: 5, 0
- Ubiquinone and other terpenoid-quinone biosynthesis: 4, 2
- Phosphatidylinositol signaling system: 4, 1
- Phenylalanine metabolism: 4, 7
- Beta-alanine metabolism: 4, 3
- C5-branched dibasic acid metabolism: 4, 2
- Sphingoglycolipid metabolism: 4, 2
- Transport [erm, er]: 4, 0
- Transport [m, mm]: 4, 2
- Pentose and glucuronate interconversions: 4, 1
- Vitamin b6 metabolism: 2, 1
- Taurine and hypotaurine metabolism: 2, 0
- Biotin metabolism: 1, 0
- Carnitine metabolism: 1, 2
- Propanoate metabolism: 1, 0
- Transport [m, v]: 1, 2
- Cellular response to anaerobic conditions: 1, 1
- Superoxide metabolism: 1, 1

Biomass reaction biomass pseudoreaction: 55.3 ATP + 55.3 H2O + lipid + protein + carbohydrate + RNA + DNA + cofactor + ion => 55.3 ADP + biomass + 55.3 H+ + 55.3 phosphate